Folate biosynthesis in Faecalicoccus pleomorphus DSM 20574
Subsystem of EMBL GEMs Faecalicoccus pleomorphus DSM 20574, a genome-scale metabolic model of Faecalicoccus pleomorphus DSM 20574. It holds 3 reactions.
The model file names no subsystems; reactions are grouped by the subsystem or pathway that their identifiers have in BiGG, VMH, KEGG or MetaCyc, so a group may be only a fragment of its pathway.

1. Dihydroneopterin aldolase
   Dihydroneopterin -> Glycolaldehyde + 2 Amino 4 hydroxy 6 hydroxymethyl 7 8 dihydropteridine  (cytosol)

2. Dihydropteroate synthase
   4-Aminobenzoate + 2 Amino 4 hydroxy 6 hydroxymethyl 7 8 dihydropteridine -> Dihydropteroate + H2O  (cytosol)

3. PABB, EC 2.6.1.85
   Chorismate + Ammonium -> 4-amino-4-deoxychorismate + H2O  (cytosol)